Phospholipid Biosynthesis CL(14:0/18:1(11Z)/18:1(9Z)/22:1(11Z)) (PW758534)

Organism: Escherichia coli
Category: Metabolic

Description:
Phospholipids are membrane components in E. coli. The major phospholipids of E. coli are phosphatidylethanolamine, phosphatidylglycerol and cardiolipin. All phospholipids contain sn-glycerol-3-phosphate esterified with fatty acids at the sn-1 and sn-2 positions. The reaction starts from a glycerone phosphate (dihydroxyacetone phosphate) produced in glycolysis. The glycerone phosphate is transformed to a sn-glycerol 3-phosphate (glycerol 3 phosphate) by NADPH driven glycerol-3-phosphate dehydrogenase. Sn-glycerol 3-phosphate is transformed to a 1-acyl-sn-glycerol 3-phosphate(1-oleyl-2-lyso-phosphatidate , 1-palmitoylglycerol 3-phosphate , 1-stearoyl-sn-glycerol 3-phosphate). This can be achieve by a sn-glycerol-3-phosphate 1-0-acyltransferase that interacts either with a long-chain acyl-CoA or with an acyl-[acp]. The 1-acyl-sn-glycerol 3-phosphate is transformed into a 1,2-diacyl-sn-glycerol 3-phosphate through a 1-acylglycerol-3-phosphate O-acyltransferase. This compound is then converted into a CPD-diacylglycerol through a CTP (phosphatidate cytididyltransferase. CPD-diacylglycerol can be transformed either to a L-1-phosphatidylserine or a L-1-phosphatidylglycerol-phosphate through a phosphatidylserine synthase or a phosphatidylglycerophosphate synthase respectively. The L-1-phosphatidylserine transforms into L-1-phosphatidylethanolamine through a phosphatidylserine decarboxylase, o the other hand L-1-phosphatidylglycerol-phosphate gets transformed into a L-1-phosphatidyl-glycerol through a phosphatidylglycerophosphatase. These 2 products combines produce a cardiolipin and a ethanolamine. The L-1 phosphatidyl-glycerol can also interact with cardiolipin synthase resulting in a glycerol and a cardiolipin.

Proteins:
Glycerol-3-phosphate dehydrogenase [NAD(P)+] (gpsA, P0A6S7); Glycerol-3-phosphate acyltransferase (plsB, P0A7A7)

Metabolites:
Dihydroxyacetone phosphate; Glycerol 3-phosphate; LysoPA(14:0/0:0); NADP; NADPH

Reactions among these elements:
1. Dihydroxyacetone phosphate + Hydrogen Ion + NADPH => NADP + Glycerol 3-phosphate; enzyme: glycerol-3-phosphate dehydrogenase (aerobic) (gpsA)

References:
PMID 26443744